dTDP-L-rhamnose biosynthesis in an organism or community that the file does not name
Subsystem of MGYG000311580.gff (ParkinsonLab/ChickenGIT_modeling), a genome-scale metabolic model of an organism or community that the file does not name. It holds 6 reactions and 2 genes.

1. alpha-D-Glucose 1-phosphate 1,6-phosphomutase, EC 5.4.2.2, 2.7.5.1
   Glucose-1-phosphate <=> D-glucose-6-phosphate  (cytosol)
   Genes: MGYG000311580_1_177042_178574
   KEGG R08639; MetaNetX MNXR102548

2. D-Ribose 1,5-phosphomutase, EC 5.4.2.2, 2.7.5.1
   Ribose 1-phosphate <=> ribose-5-phosphate  (cytosol)
   Genes: MGYG000311580_1_177042_178574
   MetaNetX MNXR106810

3. dTDPglucose 4,6-hydro-lyase, EC 4.2.1.46
   dTDPglucose => H2O + dTDP-4-oxo-6-deoxy-D-glucose  (cytosol)
   Genes: MGYG000311580_4_56660_57598
   KEGG R06513; MetaNetX MNXR104761

4. alpha-D-Hexose 1-phosphate 1,6-phosphomutase, EC 5.4.2.2, 2.7.5.1
   alpha-D-Hexose 1-phosphate <=> alpha-D-Hexose 6-phosphate  (cytosol)
   Genes: MGYG000311580_1_177042_178574
   KEGG R03319; MetaNetX MNXR108091

5. alpha-D-glucose 1,6-phosphomutase, EC 5.4.2.2, 2.7.5.1
   Glucose-1-phosphate <=> beta-D-Glucose 6-phosphate  (cytosol)
   Genes: MGYG000311580_1_177042_178574

6. D-Ribose 1,5-phosphomutase, EC 5.4.2.2, 2.7.5.1
   Ribose 1-phosphate <=> alpha-D-Ribose 5-phosphate  (cytosol)
   Genes: MGYG000311580_1_177042_178574